Ascorbate and aldarate metabolism in Francisella tularensis subsp. holarctica (strain LVS)
Subsystem of Path2Models BMID000000140228, a genome-scale metabolic model of Francisella tularensis subsp. holarctica (strain LVS). It holds 2 reactions and 1 gene.
The model assigns no subsystems; reactions are grouped by the KEGG pathway of their KEGG reaction, so a group may be only a fragment of its pathway. Arrows are two-way because the pipeline did not curate directions.

reaction | equation | compartment | EC | gene rule | PMID
MNXR5727_i: 2,5-dioxopentanoate:NADP+ 5-oxidoreductase | H2O + NADP(+) + 2,5-dioxopentanoate <=> 2 H(+) + 2-oxoglutarate + NADPH | intracellular | 1.2.1.-, 1.2.1.26, 1.2.1.3 | FTL_1009 | -
MNXR31570_i: D-Glucuronolactone:NAD+ oxidoreductase | 3 H(+) + NADH(2-) + D-glucarate <=> D-glucurono-6,3-lactone + 2 H2O + NAD(+) | intracellular | 1.2.1.3 | FTL_1009 | -